Methane metabolism in an organism or community that the file does not name
Subsystem of FNEB7-bin-1_model_KBase_model (celawson87/reverseEcology), a genome-scale metabolic model of an organism or community that the file does not name. It holds 3 reactions and 4 genes.
The model file names no subsystems; reactions are grouped by the subsystem or pathway that their identifiers have in BiGG, VMH, KEGG or MetaCyc, so a group may be only a fragment of its pathway.

reaction | equation | compartment | EC | gene rule | PMID
rxn03644_c0: D arabino hex 3 ulose 6 phosphate isomerase | D-arabino-6-Phospho-hex-3-ulose <=> D-fructose-6-phosphate | cytosol_0 | 5.3.1.27 | FNEB7-bin-1.genome.CDS.2740 | -
rxn00545_c0: ATP:D-fructose-6-phosphate 1-phosphotransferase | ATP + D-fructose-6-phosphate <=> ADP + H+ + D-fructose-1,6-bisphosphate | cytosol_0 | 2.7.1.11 | FNEB7-bin-1.genome.CDS.2858 | -
rxn00786_c0: D fructose 1 6 bisphosphate D glyceraldehyde 3 phosphate lyase glycerone phosphate forming | D-fructose-1,6-bisphosphate <=> Glycerone-phosphate + Glyceraldehyde3-phosphate | cytosol_0 | 4.1.2.13 | ((FNEB7-bin-1.genome.CDS.2103)) or ((FNEB7-bin-1.genome.CDS.2294)) | -

Genes: FNEB7-bin-1.genome.CDS.2858, FNEB7-bin-1.genome.CDS.2103, FNEB7-bin-1.genome.CDS.2294, FNEB7-bin-1.genome.CDS.2740